Lipopolysaccharide biosynthesis in Brucella melitensis NI
Subsystem of Path2Models BMID000000142593, a genome-scale metabolic model of Brucella melitensis NI. It holds 10 reactions and 9 genes.
The model assigns no subsystems; reactions are grouped by the KEGG pathway of their KEGG reaction, so a group may be only a fragment of its pathway. Arrows are two-way because the pipeline did not curate directions.

- (KDO)2-(lauroyl)-lipid IVA + holo-[acyl-carrier protein] <-> a dodecanoyl-[acp] + (KDO)2-lipid IVA in the intracellular. R05146 (EC 2.3.1.-), encoded by BMNI_I0837.
- H(+) + CMP + (KDO)2-lipid IVA <-> (KDO)-lipid IVA + CMP-3-deoxy-D-manno-octulosonate in the intracellular. CMP-3-deoxy-D-manno-oct-2-ulosonate:(KDO)-lipid IVA 3-deoxy-D-manno-oct-2-ulosonate transferase (EC 2.4.99.13), encoded by BMNI_II0206.
- H(+) + diphosphate(3-) + CMP-3-deoxy-D-manno-octulosonate <-> CTP(3-) + 3-deoxy-D-manno-octulosonate in the intracellular. CTP:3-deoxy-D-manno-octulosonate cytidylyltransferase (EC 2.7.7.38), encoded by BMNI_I0037.
- H(+) + (KDO)-lipid IVA + CMP <-> lipid IVA(4-) + CMP-3-deoxy-D-manno-octulosonate in the intracellular. CMP-3-deoxy-D-manno-oct-2-ulosonate:lipid IVA 3-deoxy-D-manno-oct-2-ulosonate transferase (EC 2.4.99.12), encoded by BMNI_II0206.
- H(+) + lipid IVA(4-) + ADP <-> lipid A disaccharide + ATP in the intracellular. ATP:2,3,2',3'-tetrakis(3-hydroxytetradecanoyl)-D-glucosaminyl-beta-D-1,6-glucosaminyl-alpha-phosphate 4-O'-phosphotransferase (EC 2.7.1.130), encoded by BMNI_II0207.
- H(+) + lipid A disaccharide + UDP <-> UDP-2,3-bis(3-hydroxytetradecanoyl)-D-glucosamine(2-) + lipid X(2-) in the intracellular. UDP-2,3-bis(3-hydroxytetradecanoyl)glucosamine:2,3-bis-(3-hydroxytetradecanoyl)-alpha-D-glucosaminyl-1-phosphate 2,3-bis(3-hydroxytetradecanoyl)-glucosaminyltransferase (EC 2.4.1.182), encoded by BMNI_I1119.
- UDP-2,3-bis(3-hydroxytetradecanoyl)-D-glucosamine(2-) + holo-[acyl-carrier protein] <-> (3R)-3-Hydroxytetradecanoyl-[acyl-carrier protein] + UDP-3-O-[(3R)-3-hydroxytetradecanoyl]-D-glucosamine(1-) in the intracellular. (3R)-3-hydroxymyristoyl-[acyl-carrier protein]:UDP-3-O-[(3R)-3-hydroxymyristoyl]-alpha-D-glucosamine N-acetyltransferase (EC 2.3.1.191), encoded by BMNI_I1123.
- UDP-3-O-[(3R)-3-hydroxytetradecanoyl]-N-acetyl-alpha-D-glucosamine + holo-[acyl-carrier protein] <-> (3R)-3-Hydroxytetradecanoyl-[acyl-carrier protein] + UDP-N-acetyl-alpha-D-glucosamine(2-) in the intracellular. (R)-3-Hydroxytetradecanoly-[acyl-carrier-protein]:UDP-N-acetyl-glucosamine 3-O-(3-hydroxytetradecanoyl)transferase (EC 2.3.1.129), encoded by BMNI_I1121.
- H2O + UDP-3-O-[(3R)-3-hydroxytetradecanoyl]-N-acetyl-alpha-D-glucosamine <-> UDP-3-O-[(3R)-3-hydroxytetradecanoyl]-D-glucosamine(1-) + acetate in the intracellular. UDP-3-O-[(3R)-3-hydroxymyristoyl]-N-acetylglucosamine amidohydrolase (EC 3.5.1.108), encoded by BMNI_I1377.
- D-arabinose 5-phosphate + H2O + phosphoenolpyruvate <-> 8-phosphonato-3-deoxy-D-manno-oct-2-ulosonate(3-) + phosphate in the intracellular. phosphoenolpyruvate:D-arabinose-5-phosphate C-(1-carboxyvinyl)transferase (phosphate-hydrolysing, 2-carboxy-2-oxoethyl-forming) (EC 2.5.1.55, 4.1.2.16), encoded by BMNI_I1104.

Genes: BMNI_I0037, BMNI_II0207, BMNI_I1119, BMNI_I0837, BMNI_II0206, BMNI_I1104, BMNI_I1123, BMNI_I1377, BMNI_I1121